Organism: Bos taurus
Category: Metabolic
Propagated by homology from PW043006

Reactions among these elements:
1. Dihydroxyacetone phosphate + NADH => Glycerol 3-phosphate + NAD; enzyme: Glycerol-3-phosphate dehydrogenase [NAD(+)], cytoplasmic (GPD1)
2. Isodocosanoyl-CoA + Glycerol 3-phosphate => Coenzyme A + LysoPA(i-22:0/0:0); enzyme: Glycerol-3-phosphate acyltransferase (GNPAT)
3. LysoPA(i-22:0/0:0) + Isododecanoyl-CoA => Coenzyme A + PA(i-22:0/i-12:0); enzyme: 1-Acyl-sn-glycerol-3-phosphate acyltransferase (AGPAT1)
4. PA(i-22:0/i-12:0) + Water => DG(i-22:0/i-12:0/0:0) + Phosphate; enzyme: Phosphatidate phosphatase
5. DG(i-22:0/i-12:0/0:0) + Lauroyl-CoA => TG(i-22:0/i-12:0/12:0) + Coenzyme A; enzyme: Diacylglycerol O-acyltransferase

Proteins:
Glycerol-3-phosphate dehydrogenase [NAD(+)], cytoplasmic (GPD1, Q5EA88)

Metabolites:
Coenzyme A; DG(i-22:0/i-12:0/0:0); Dihydroxyacetone phosphate; Glycerol 3-phosphate; Hydrogen Ion; Isodocosanoyl-CoA; Isododecanoyl-CoA; Lauroyl-CoA; LysoPA(i-22:0/0:0); NAD; NADH; PA(i-22:0/i-12:0); Phosphate; TG(i-22:0/i-12:0/12:0); Water

Description:
A triglyceride (TG, triacylglycerol, TAG, or triacylglyceride) is an ester derived from glycerol and three fatty acids. Triglycerides are the main constituents of body fat in humans and other animals, as well as vegetable fat. They are also present in the blood to enable the bidirectional transference of adipose fat and blood glucose from the liver, and are a major component of human skin oils. (Wikipedia) De novo biosynthesis of triglycerides is also known as the phosphatidic acid pathway, and it is mainly associated with the liver and adipose tissue. All membrane-localized enzymes are coloured dark green in the image. First, dihydroxyacetone phosphate (or glycerone phosphate) from glycolysis is used by the cytosolic enzyme glycerol-3-phosphate dehydrogenase [NAD(+)] to synthesize sn-glycerol 3-phosphate. Second, the mitochondrial outer membrane enzyme glycerol-3-phosphate acyltransferase esterifies an acyl-group to the sn-1 position of sn-glycerol 3-phosphate to form 1-acyl-sn-glycerol 3-phosphate (lysophosphatidic acid or LPA). The next three steps are localized to the endoplasmic reticulum membrane. The enzyme 1-acyl-sn-glycerol-3-phosphate acyltransferase converts LPA into phosphatidic acid (1,2-diacyl-sn-glycerol 3-phosphate) by esterifying an acyl-group to the sn-2 position of the glycerol backbone. Next, magnesium-dependent phosphatidate phosphatase catalyzes the conversion of phosphatidic acid into diacylglycerol. Last, the enzyme diacylglycerol O-acyltransferase synthesizes triacylglycerol from diacylglycerol and a fatty acyl-CoA.

Pathway: De Novo Triacylglycerol Biosynthesis TG(i-22:0/i-12:0/12:0) (PW167096)